One subsystem of akk_GCF_026072915.1 (Zhangjyfree/fast-mic-manuscript), a genome-scale metabolic model of an organism or community that the file does not name: 10 reactions and 8 genes.

1. (S)-malate:NAD+ oxidoreductase, EC 1.1.1.37
   NAD + L-Malate <-> H+ + NADH + Oxaloacetate  (cytosol)
   Genes: NZ_AP025943_1_343

2. 2-phospho-D-glycerate hydro-lyase (phosphoenolpyruvate-forming), EC 4.2.1.11
   2-Phospho-D-glycerate <-> H2O + Phosphoenolpyruvate  (cytosol)
   Genes: NZ_AP025943_1_1615 or NZ_AP025943_1_961

3. (S)-Malate:CoA ligase (ADP-forming), EC 6.2.1.9
   ATP + CoA + L-Malate -> Phosphate + ADP + Malyl-CoA  (cytosol)
   Genes: NZ_AP025943_1_2132 and NZ_AP025943_1_2133

4. D-Glycerate:NAD+ 2-oxidoreductase, EC 1.1.1.29
   NAD + Glycerate <-> H+ + NADH + Hydroxypyruvate  (cytosol)

5. 2-Phospho-D-glycerate 2,3-phosphomutase, EC 5.4.2.12
   2-Phospho-D-glycerate <-> 3-Phosphoglycerate  (cytosol)
   Genes: NZ_AP025943_1_1050 or NZ_AP025943_1_571

6. 3-phospho-D-glycerate 1,2-phosphomutase, EC 5.4.2.11
   H+ + 1,3-Bisphospho-D-glycerate -> DPG  (cytosol)
   Genes: NZ_AP025943_1_1050

7. 2,3-bisphospho-D-glycerate 2-phosphohydrolase, EC 5.4.2.11
   H2O + DPG -> Phosphate + 2 H+ + 3-Phosphoglycerate  (cytosol)
   Genes: NZ_AP025943_1_1050

8. 3-Phospho-D-erythronate hydro-lyase, EC 4.2.1.11
   3-Phospho-D-erythronate <-> H2O + Phosphoenol-4-deoxy-3-tetrulosonate  (cytosol)
   Genes: NZ_AP025943_1_1615 or NZ_AP025943_1_961

9. 5,10-Methylenetetrahydrofolate:glycine hydroxymethyltransferase, EC 2.1.2.1
   H2O + Glycine + 5-10-Methylenetetrahydrofolate <-> L-Serine + Tetrahydrofolate  (cytosol)
   Genes: NZ_AP025943_1_111

10. 5,10-methylenetetrahydromethanopterin:glycine hydroxymethyltransferase, EC 2.1.2.1
   L-Serine + H4MPT -> H2O + Glycine + 5,10-Methylenetetrahydromethanopterin  (cytosol)
   Genes: NZ_AP025943_1_111 Closed in the default model.

Genes: NZ_AP025943_1_343, NZ_AP025943_1_1615, NZ_AP025943_1_961, NZ_AP025943_1_111, NZ_AP025943_1_2132, NZ_AP025943_1_2133, NZ_AP025943_1_1050, NZ_AP025943_1_571

Subsystem: formaldehyde assimilation I (serine pathway)